Gut microbiome atlas model msp_0045: Lysine biosynthesis
Organism: Ruminococcus bromii 2 (metagenomic species pangenome msp_0045)
13 reactions.
The model file names no subsystems; reactions are grouped by the subsystem or pathway that their identifiers have in BiGG, VMH, KEGG or MetaCyc, so a group may be only a fragment of its pathway.

1. L-2-Aminoadipate:2-oxoglutarate aminotransferase, EC 2.6.1.39
   2-Oxoglutarate + L-2-Aminoadipate <-> L-Glutamate + 2-Oxoadipate  (cytosol)

2. Acetyl-L,L-diaminopimelate aminotransferase, EC 2.6.1.-
   2-Oxoglutarate + N-acetyl-LL-2,6-diaminopimelate <-> L-Glutamate + L-2-Acetamido-6-oxopimelate  (cytosol)

3. N-Succinyl-L-2,6-diaminoheptanedioate:2-ocoglytarate, EC 2.6.1.17
   2-Oxoglutarate + N-Succinyl-L-2,6-diaminopimelate <-> L-Glutamate + N-Succinyl-L-2-amino-6-oxopimelate  (cytosol)

4. Acetyl-CoA:L-2,3,4,5-tetrahydrodipicolinate N2-acetyltransferase, EC 2.3.1.89
   H2O + Acetyl-CoA + tetrahydrodipicolinate <-> CoA + L-2-Acetamido-6-oxopimelate  (cytosol)

5. N6-Acetyl-LL-2,6-diaminoheptanedioate amidohydrolase, EC 3.5.1.47
   H2O + N-acetyl-LL-2,6-diaminopimelate -> Acetate + LL-2,6-Diaminopimelate  (cytosol)

6. N-Succinyl-LL-2,6-diaminoheptanedioate amidohydrolase, EC 3.5.1.18
   H2O + N-Succinyl-L-2,6-diaminopimelate <-> Succinate + LL-2,6-Diaminopimelate  (cytosol)

7. LL-2,6-Diaminoheptanedioate 2-epimerase, EC 5.1.1.7
   LL-2,6-Diaminopimelate <-> meso-2,6-Diaminopimelate  (cytosol)

8. meso-2,6-Diaminoheptanedioate carboxy-lyase, EC 4.1.1.20
   H+ + meso-2,6-Diaminopimelate -> CO2 + L-Lysine  (cytosol)

9. UDP-N-acetylmuramoyl-L-alanyl-D-glutamate:meso-2,6-, EC 6.3.2.13
   ATP + meso-2,6-Diaminopimelate + UDP-N-acetylmuramoyl-L-alanyl-D-glutamate -> ADP + Phosphate + H+ + UDP-N-acetylmuramoyl-L-alanyl-D-gamma-glutamyl-meso-2-6-diaminopimelate  (cytosol)

10. UDP-N-acetylmuramoyl-L-alanyl-D-glutamyl-meso-2,6-, EC 6.3.2.10, 6.3.2.15
   ATP + Ala-Ala + UDP-N-acetylmuramoyl-L-alanyl-D-gamma-glutamyl-meso-2-6-diaminopimelate -> ADP + Phosphate + H+ + UDP-N-acetylmuramoyl-L-alanyl-D-glutamyl-6-carboxy-L-lysyl-D-alanyl- D-alanine  (cytosol)

11. LL-2,6-diaminoheptanedioate:2-oxoglutarate aminotransferase, EC 2.6.1.83
   2-Oxoglutarate + LL-2,6-Diaminopimelate -> H2O + L-Glutamate + H+ + tetrahydrodipicolinate  (cytosol)

12. 2,3,4,5-Tetrahydrodipicolinate:NAD+ oxidoreductase, EC 1.3.1.26
   NAD + tetrahydrodipicolinate <-> NADH + H+ + Dihydrodipicolinate  (cytosol)

13. 2,3,4,5-Tetrahydrodipicolinate:NADP+ oxidoreductase, EC 1.3.1.26
   NADP + tetrahydrodipicolinate <-> NADPH + H+ + Dihydrodipicolinate  (cytosol)